# 2-Oxocarboxylic acid metabolism - Flavobacterium album
KEGG pathway falb01210
Organism: Flavobacterium album (Prokaryotes > Bacteria > Bacteroidota > Flavobacterium)
The steps and any description are KEGG's general ones. This genome's genes are matched to them by orthology.
Class: Pathway map

[Citrate cycle, first carbon oxidation, oxaloacetate => 2-oxoglutarate (module M00010, complete in this genome)]
1) Oxaloacetate + Acetyl-CoA => Citrate. Citrate + CoA <=> Acetyl-CoA + H2O + Oxaloacetate (R00351, EC 2.3.3.1). Catalysed by citrate synthase: gltA (HYN59_01030).
2) Citrate => Isocitrate. Citrate <=> cis-Aconitate + H2O (R01325, EC 4.2.1.3). Catalysed by aconitate hydratase: HYN59_09110. Then: Isocitrate <=> cis-Aconitate + H2O (R01900, EC 4.2.1.3). Catalysed by aconitate hydratase: HYN59_09110. Alternatively: Citrate <=> Isocitrate (R01324, EC 4.2.1.3). Catalysed by aconitate hydratase: HYN59_09110.
3) Isocitrate => 2-Oxoglutarate. Isocitrate + NADP+ <=> Oxalosuccinate + NADPH + H+ (R01899, EC 1.1.1.42). Catalysed by isocitrate dehydrogenase: HYN59_13925, HYN59_15960. Then: Oxalosuccinate <=> 2-Oxoglutarate + CO2 (R00268, EC 1.1.1.42). Catalysed by isocitrate dehydrogenase: HYN59_13925, HYN59_15960. Alternatively: Isocitrate + NADP+ <=> 2-Oxoglutarate + CO2 + NADPH + H+ (R00267, EC 1.1.1.42). Catalysed by isocitrate dehydrogenase: HYN59_13925, HYN59_15960.

[Further reactions]
3-Methyl-2-oxobutanoic acid <=> L-Valine. L-Valine + 2-Oxoglutarate <=> 3-Methyl-2-oxobutanoic acid + L-Glutamate (R01214, EC 2.6.1.42). Catalysed by branched-chain amino acid aminotransferase: HYN59_00555, HYN59_10975.
(S)-3-Methyl-2-oxopentanoic acid <=> L-Isoleucine. L-Isoleucine + 2-Oxoglutarate <=> (S)-3-Methyl-2-oxopentanoic acid + L-Glutamate (R02199, EC 2.6.1.42). Catalysed by branched-chain amino acid aminotransferase: HYN59_00555, HYN59_10975.
N-Acetyl-L-glutamate 5-semialdehyde => N-Acetylornithine. N-Acetylornithine + 2-Oxoglutarate <=> N-Acetyl-L-glutamate 5-semialdehyde + L-Glutamate (R02283, EC 2.6.1.11). Catalysed by acetylornithine/N-succinyldiaminopimelate aminotransferase: HYN59_17395.
L-Aspartate => 4-Phospho-L-aspartate. ATP + L-Aspartate <=> ADP + 4-Phospho-L-aspartate (R00480, EC 2.7.2.4). Catalysed by aspartate kinase: HYN59_03060.
4-Phospho-L-aspartate => L-Aspartate 4-semialdehyde. L-Aspartate 4-semialdehyde + Orthophosphate + NADP+ <=> 4-Phospho-L-aspartate + NADPH + H+ (R02291, EC 1.2.1.11). Catalysed by aspartate-semialdehyde dehydrogenase: HYN59_03265.
Links 2-Oxoglutarate + L-Phenylalanine and L-Glutamate + Phenylpyruvate. L-Phenylalanine + 2-Oxoglutarate <=> Phenylpyruvate + L-Glutamate (R00694, EC 2.6.1.1). Catalysed by aspartate aminotransferase: HYN59_06910, HYN59_17040.
Links 2-Oxoglutarate + L-Tyrosine and L-Glutamate + 3-(4-Hydroxyphenyl)pyruvate. L-Tyrosine + 2-Oxoglutarate <=> 3-(4-Hydroxyphenyl)pyruvate + L-Glutamate (R00734, EC 2.6.1.1). Catalysed by aspartate aminotransferase: HYN59_06910, HYN59_17040.
2-Oxoglutarate => Succinyl-CoA. 2-Oxoglutarate + CoA + NAD+ <=> Succinyl-CoA + CO2 + NADH + H+ (R08549, EC 1.2.1.105). Catalysed by 2-oxoglutarate dehydrogenase E1 component: HYN59_02860; dihydrolipoyl dehydrogenase: lpdA (HYN59_13070), lpdA (HYN59_14410); 2-oxoglutarate dehydrogenase E2 component (dihydrolipoamide succinyltransferase): HYN59_02855, HYN59_09430.
2-Oxoadipate => Glutaryl-CoA. 2-Oxoadipate + CoA + NAD+ <=> Glutaryl-CoA + CO2 + NADH + H+ (R01933, EC 1.2.1.-). Catalysed by dihydrolipoyl dehydrogenase: lpdA; 2-oxoglutarate dehydrogenase E2 component (dihydrolipoamide succinyltransferase): HYN59_02855, HYN59_09430.
Pyruvate => Acetyl-CoA. Pyruvate + CoA + NAD+ <=> Acetyl-CoA + CO2 + NADH + H+ (R00209, EC 1.2.1.104). Catalysed by pyruvate dehydrogenase E1 component subunit alpha: pdhA (HYN59_01600); pyruvate dehydrogenase E1 component subunit beta: HYN59_07555; dihydrolipoyl dehydrogenase: lpdA; pyruvate dehydrogenase E2 component (dihydrolipoyllysine-residue acetyltransferase): HYN59_01595.
3-Methyl-2-oxobutanoic acid => 2-Methylpropanoyl-CoA. 3-Methyl-2-oxobutanoic acid + CoA + NAD+ <=> 2-Methylpropanoyl-CoA + CO2 + NADH + H+ (R01210, EC 1.2.1.25). Catalysed by dihydrolipoyl dehydrogenase: lpdA; 2-oxoisovalerate dehydrogenase E1 component: HYN59_13520.
2-Oxobutanoate <=> (S)-2-Aminobutanoate. (S)-2-Aminobutanoate + 2-Oxoglutarate <=> 2-Oxobutanoate + L-Glutamate (R10991, EC 2.6.1.42). Catalysed by branched-chain amino acid aminotransferase: HYN59_00555, HYN59_10975.
(S)-3-Methyl-2-oxopentanoic acid => (S)-2-Methylbutanoyl-CoA. (S)-3-Methyl-2-oxopentanoic acid + CoA + NAD+ <=> (S)-2-Methylbutanoyl-CoA + CO2 + NADH + H+ (R03171, EC 1.2.1.25). Catalysed by dihydrolipoyl dehydrogenase: lpdA; 2-oxoisovalerate dehydrogenase E1 component: HYN59_13520.
Oxaloacetate <=> L-Aspartate. L-Aspartate + 2-Oxoglutarate <=> Oxaloacetate + L-Glutamate (R00355, EC 2.6.1.1). Catalysed by aspartate aminotransferase: HYN59_06910, HYN59_17040.
4-Methyl-2-oxopentanoate <=> L-Leucine. L-Leucine + 2-Oxoglutarate <=> 4-Methyl-2-oxopentanoate + L-Glutamate (R01090, EC 2.6.1.42). Catalysed by branched-chain amino acid aminotransferase: HYN59_00555, HYN59_10975.
4-Methyl-2-oxopentanoate => 3-Methylbutanoyl-CoA. 4-Methyl-2-oxopentanoate + CoA + NAD+ <=> 3-Methylbutanoyl-CoA + CO2 + NADH + H+ (R01651, EC 1.2.1.25). Catalysed by dihydrolipoyl dehydrogenase: lpdA; 2-oxoisovalerate dehydrogenase E1 component: HYN59_13520.
Links 2-Oxo-5-methylthiopentanoic acid and Homomethionine. 2-Oxo-5-methylthiopentanoic acid + L-Amino acid <=> Homomethionine + 2-Oxo acid (R08622, EC 2.6.1.-). Catalysed by branched-chain amino acid aminotransferase: HYN59_00555, HYN59_10975.
Links 2-Oxo-6-methylthiohexanoic acid and Dihomomethionine. 2-Oxo-6-methylthiohexanoic acid + L-Amino acid <=> Dihomomethionine + 2-Oxo acid (R08626, EC 2.6.1.-). Catalysed by branched-chain amino acid aminotransferase: HYN59_00555, HYN59_10975.

[Modules complete in this genome]
Citrate cycle, first carbon oxidation, oxaloacetate => 2-oxoglutarate (M00010)
Citrate cycle, second carbon oxidation, 2-oxoglutarate => oxaloacetate (M00011)
Pyruvate oxidation, pyruvate => acetyl-CoA (M00307)
